Phenylalanine metabolism - Arthrobacter sp. UKPF54-2
KEGG pathway artu00360
Organism: Arthrobacter sp. UKPF54-2 (Prokaryotes > Bacteria > Actinomycetota > Arthrobacter)
Genes are placed on KEGG's reference pathway by orthology. The organism may not use every step.
Only part of this genome's gene assignments is listed here.
Class: Metabolism > Amino acid metabolism

Phenylacetate degradation, phenylaxetate => acetyl-CoA/succinyl-CoA (module M00878, partly present):
1. Phenylacetic acid => Phenylacetyl-CoA. ATP + Phenylacetic acid + CoA <=> AMP + Diphosphate + Phenylacetyl-CoA (R02539, EC 6.2.1.30). Catalysed by phenylacetate-CoA ligase: paaF (E7Y32_08360).
2. Phenylacetyl-CoA => 2-(1,2-Epoxy-1,2-dihydrophenyl)acetyl-CoA. Phenylacetyl-CoA + Oxygen + NADPH + H+ <=> 2-(1,2-Epoxy-1,2-dihydrophenyl)acetyl-CoA + H2O + NADP+ (R09838, EC 1.14.13.149). Catalysed by ring-1,2-phenylacetyl-CoA epoxidase subunit PaaA: paaA (E7Y32_08410); ring-1,2-phenylacetyl-CoA epoxidase subunit PaaC: paaC (E7Y32_08420); ring-1,2-phenylacetyl-CoA epoxidase subunit PaaD: paaJ (E7Y32_08425); ring-1,2-phenylacetyl-CoA epoxidase subunit PaaE: paaK (E7Y32_08430).
3. 2-(1,2-Epoxy-1,2-dihydrophenyl)acetyl-CoA => 2-Oxepin-2(3H)-ylideneacetyl-CoA. Reaction R09837.
4. 2-Oxepin-2(3H)-ylideneacetyl-CoA => 3-Oxo-5,6-dehydrosuberyl-CoA semialdehyde. 2-Oxepin-2(3H)-ylideneacetyl-CoA + H2O <=> 3-Oxo-5,6-dehydrosuberyl-CoA semialdehyde (R09836, EC 3.3.2.12). Catalysed by oxepin-CoA hydrolase / 3-oxo-5,6-dehydrosuberyl-CoA semialdehyde dehydrogenase: paaZ (E7Y32_08340).
5. 3-Oxo-5,6-dehydrosuberyl-CoA semialdehyde => 3-Oxo-5,6-dehydrosuberyl-CoA. 3-Oxo-5,6-dehydrosuberyl-CoA semialdehyde + NADP+ + H2O <=> 3-Oxo-5,6-dehydrosuberyl-CoA + NADPH + H+ (R09820, EC 1.2.1.91). Catalysed by oxepin-CoA hydrolase / 3-oxo-5,6-dehydrosuberyl-CoA semialdehyde dehydrogenase: paaZ.
6. 3-Oxo-5,6-dehydrosuberyl-CoA => 5-Carboxy-2-pentenoyl-CoA. Reaction R09839.
7. 5-Carboxy-2-pentenoyl-CoA => (3S)-3-Hydroxyadipyl-CoA. 5-Carboxy-2-pentenoyl-CoA + H2O <=> (3S)-3-Hydroxyadipyl-CoA (R06942, EC 4.2.1.17). Catalysed by enoyl-CoA hydratase: E7Y32_03830.
8. (3S)-3-Hydroxyadipyl-CoA => 3-Oxoadipyl-CoA. (3S)-3-Hydroxyadipyl-CoA + NAD+ <=> 3-Oxoadipyl-CoA + NADH + H+ (R06941, EC 1.1.1.157). Catalysed by 3-hydroxybutyryl-CoA dehydrogenase: E7Y32_08280.
9. 3-Oxoadipyl-CoA => Succinyl-CoA. Reaction R00829.

Further reactions:
* trans-Cinnamate => cis-3-(3-Carboxyethenyl)-3,5-cyclohexadiene-1,2-diol. trans-Cinnamate + Oxygen + NADH + H+ <=> cis-3-(3-Carboxyethenyl)-3,5-cyclohexadiene-1,2-diol + NAD+ (R06783, EC 1.14.12.19). Catalysed by 3-phenylpropionate/trans-cinnamate dioxygenase ferredoxin reductase component: E7Y32_00150, E7Y32_00595.
* Phenylpropanoate => cis-3-(Carboxy-ethyl)-3,5-cyclo-hexadiene-1,2-diol. Phenylpropanoate + Oxygen + NADH + H+ <=> cis-3-(Carboxy-ethyl)-3,5-cyclo-hexadiene-1,2-diol + NAD+ (R06782, EC 1.14.12.19). Catalysed by 3-phenylpropionate/trans-cinnamate dioxygenase ferredoxin reductase component: E7Y32_00150, E7Y32_00595.
* Phenylpyruvate <=> L-Phenylalanine. L-Phenylalanine + 2-Oxoglutarate <=> Phenylpyruvate + L-Glutamate (R00694, EC 2.6.1.1). Catalysed by aspartate aminotransferase: E7Y32_16035.
